Cardiolipin Biosynthesis CL(14:0/14:0/16:1(9Z)/28:1(11Z)) (SMP0007350, PW008208)

Organism: Saccharomyces cerevisiae
Category: Metabolic

Summary:
The biosynthesis of cardiolipin (CL) begins in the endoplasmic reticulum. Glycerone phosphate interacts with an NADPH resulting in the release of NADP and glycerol 3-phosphate. Glycerol 3-phosphate reacts with glycerol-3-phosphate O-acyltransferase resulting in the release of 1-acyl-sn-glycerol 3-phosphate (lysophosphatidic acid or LysoPA). The resulting compound reacts with an acyl-CoA via lysophosphatidate acyltransferase, resulting in the release of a phosphatidic acid (PA or 1,2-diacyl-sn-glycerol 3-phosphate). Phosphatidic acid is transported to the mitochondrial outer membrane. Once in, it gets transported into the mitochondrial inner membrane. The phosphatidic acid reacts with cytidine triphosphate through a phosphatidate cytidyltransferase resulting in the release of a CDP-diacylglycerol (CDP-DG). The resulting compound reacts with a glycerol 3-phosphate through a CDP-diacylglycerol-glycerol-3-phosphate 3-phosphatidyltransferase resulting in the release of cytidine monophosphate and phosphatidylglycerophosphate (PGP). PGP reacts with phosphatidylglycerophosphatase GEP4 resulting in the release of phosphatidylglycerol (PG). PG reacts with a CDP-DG through a cardiolipin synthase resulting in the release of CL and cytidine monophosphate. Cardiolipin remodelling begins with the removal of an acyl chain to form 1-monolysocardiolipin (1-MLCL) via the lipase Cld1p. This is followed by the enzyme Taz1p transferring an acyl chain from a phospholipid (e.g. phosphatidylcholine) to reform cardiolipin.

Proteins:
Glycerol-3-phosphate O-acyltransferase 2 (GPT2, P36148); Glycerol-3-phosphate O-acyltransferase 1 (SCT1, P32784); acyl-CoA:lyso-phospholipid acyltransferase (ALE1, Q08548); Probable 1-acyl-sn-glycerol-3-phosphate acyltransferase (SLC1, P33333); Lipase 4 (TGL4, P36165); Lysophosphatidic acid:oleoyl-CoA acyltransferase 1 (LOA1, Q06508); Lipase 5 (TGL5, Q12043); CDP-diacylglycerol--glycerol-3-phosphate 3-phosphatidyltransferase (PGS1, P25578); Phosphatidate cytidylyltransferase, mitochondrial (TAM41, P53230); Phosphatidylglycerophosphatase GEP4, mitochondrial (GEP4, P38812); Protein UPS1, mitochondrial (UPS1, Q05776); Mitochondrial distribution and morphology protein 34 (MDM34, P53083); Phosphatidate cytidylyltransferase (CDS1, P38221); Mitochondrial distribution and morphology protein 35 (MDM35, O60200); Maintenance of mitochondrial morphology protein 1 (MMM1, P41800); Mitochondrial distribution and morphology protein 10 (MDM10, P18409); Mitochondrial distribution and morphology protein 12 (MDM12, Q92328); Cardiolipin synthase (CMP-forming) (CRD1, Q07560); lipase Cldp1 (CENPK1137D_3078, N1P9W4); transacylase Taz1p (CENPK1137D_1833, N1NWI7)

Metabolites:
(2E)-Hexadecenoyl-CoA; 1-MLCL(0:0/14:0/14:0/16:1(9Z)); 1-palmitoylglycerol 3-phosphate; 2-MLCL(14:0/14:0/16:1(9Z)/0:0); CDP-DG(14:0/14:0); CDP-DG(16:1(9Z)/28:1(11Z)); CL(14:0/14:0/16:1(9Z)/28:1(11Z)); Coenzyme A; Cytidine monophosphate; Cytidine triphosphate; Glycerol 3-phosphate; Glycerone phosphate; Hydrogen Ion; NADP; NADPH; PA(14:0/14:0); PG(14:0/14:0); PGP(14:0/14:0); Palmityl-CoA; Phosphate; Pyrophosphate; Water

Reactions and transport:
1. Hydrogen Ion + Glycerone phosphate + NADPH => NADP + Glycerol 3-phosphate
2. (2E)-Hexadecenoyl-CoA + Glycerol 3-phosphate => Coenzyme A + 1-palmitoylglycerol 3-phosphate; catalyst: Glycerol-3-phosphate O-acyltransferase (GPT2, SCT1)
3. Palmityl-CoA + 1-palmitoylglycerol 3-phosphate => Coenzyme A + PA(14:0/14:0); catalyst: oleoyl-CoA: lysophosphatidate acyltransferase (LOA1, ALE1, TGL4, SLC1, TGL5)
4. Transport: PA(14:0/14:0) [Mitochondrial Outer Membrane] => PA(14:0/14:0) [Inner Membrane]; transporter: Ups1/Mdm35p heterodimer (UPS1, MDM35)
5. Transport: PA(14:0/14:0) [Endoplasmic Reticulum] => PA(14:0/14:0) [Mitochondrial Outer Membrane]; transporter: ERMES COMPLEX (MMM1, MDM12, MDM10, MDM34)
6. PA(14:0/14:0) + Cytidine triphosphate + Hydrogen Ion => CDP-DG(14:0/14:0) + Pyrophosphate; catalyst: Phosphatidate cytidylyltransferase (CDS1, TAM41); EC 2.7.7.41
7. CDP-DG(14:0/14:0) + Glycerol 3-phosphate => Cytidine monophosphate + Hydrogen Ion + PGP(14:0/14:0); catalyst: CDP-diacylglycerol--glycerol-3-phosphate 3-phosphatidyltransferase (PGS1); EC 2.7.8.5
8. Water + PGP(14:0/14:0) => PG(14:0/14:0) + Phosphate; catalyst: Phosphatidylglycerophosphatase GEP4, mitochondrial (GEP4); EC 3.1.3.27
9. CDP-DG(16:1(9Z)/28:1(11Z)) + PG(14:0/14:0) => Cytidine monophosphate + Hydrogen Ion + CL(14:0/14:0/16:1(9Z)/28:1(11Z)); catalyst: Cardiolipin synthase (CMP-forming) (CRD1); EC 2.7.8.41
10. CL(14:0/14:0/16:1(9Z)/28:1(11Z)) => CL(14:0/14:0/16:1(9Z)/28:1(11Z)) (the change is not specified)
11. CL(14:0/14:0/16:1(9Z)/28:1(11Z)) => 1-MLCL(0:0/14:0/14:0/16:1(9Z)); catalyst: lipase Cldp1 (CENPK1137D_3078)
12. 1-MLCL(0:0/14:0/14:0/16:1(9Z)) => 2-MLCL(14:0/14:0/16:1(9Z)/0:0)
13. 2-MLCL(14:0/14:0/16:1(9Z)/0:0) => 2-MLCL(14:0/14:0/16:1(9Z)/0:0) (the change is not specified)
14. 2-MLCL(14:0/14:0/16:1(9Z)/0:0) => CL(14:0/14:0/16:1(9Z)/28:1(11Z)); catalyst: transacylase Taz1p (CENPK1137D_1833)